One subsystem of AGORA2 Acinetobacter baumannii AB 909 01 7, a genome-scale metabolic model of Acinetobacter baumannii AB 909 01 7, version 2.01: 5 reactions and 4 genes.

- ATP + H+ + Propionate → Propinol adenylate + Diphosphate in the cytosol. Propanoate:CoA ligase (AMP-forming) irreversible, encoded by B765_RS0105325.
- Propinol adenylate + CoA ⇌ AMP + H+ + Propanoyl-CoA in the cytosol. Propinol Adenylate:Coa Ligase (AMP-Forming) Ec:6.2.1.17 Ec:6.2.1.1, encoded by B765_RS0105325. MetaNetX MNXR5630.
- ATP + D-glycerate → 3-Phospho-D-glycerate + ADP + H+ in the cytosol. ATP:(R)-Glycerate 3-Phosphotransferase Ec:2.7.1.31, encoded by B765_RS0100840. MetaNetX MNXR2756.
- Isocitrate + NADP+ ⇌ oxalatosuccinate(3-) + H+ + NADPH in the cytosol. Isocitrate:NADP+ Oxidoreductase (Decarboxylating) Ec:1.1.1.42, encoded by B765_RS0104195 or B765_RS0104185. KEGG R01899; MetaNetX MNXR105340.
- oxalatosuccinate(3-) + H+ → 2-Oxoglutarate + CO2 in the cytosol. Oxalosuccinate:NADP+ Oxidoreductase (Decarboxylating) Ec:1.1.1.42, encoded by B765_RS0104195 or B765_RS0104185. KEGG R00268; MetaNetX MNXR105305.

Genes: B765_RS0104195, B765_RS0104185, B765_RS0105325, B765_RS0100840

Subsystem: Unassigned